Fatty acid biosynthesis in Yersinia pseudotuberculosis B 7194
Subsystem of AGORA2 Yersinia pseudotuberculosis B 7194, a genome-scale metabolic model of Yersinia pseudotuberculosis B 7194, version 2.01. It holds 3 reactions and 2 genes.

1. 3-Hydroxy-OPC4-CoA :NAD+ Oxidoreductase (HOPC4OR)
   3-Hydroxy-OPC4-CoA + NAD+ <=> 3-Oxo-OPC4-CoA + H+ + NADH  (cytosol)
   Genes: QZ34_RS03005 or QZ34_RS07920

2. 3-Hydroxy-OPC6-CoA:NAD+ Oxidoreductase (HOPC6OR)
   3-Hydroxy-OPC6-CoA + NAD+ <=> 3-Oxo-OPC6-CoA + H+ + NADH  (cytosol)
   Genes: QZ34_RS07920 or QZ34_RS03005

3. 3-Hydroxy-OPC8-CoA:NAD+ Oxidoreductase (HOPC8OR)
   3-Hydroxy-OPC8-CoA + NAD+ <=> 3-Oxo-OPC8-CoA + H+ + NADH  (cytosol)
   Genes: QZ34_RS07920 or QZ34_RS03005